Lactobacillus ruminis S23 (Tjmoutinho/Lactobacillus): Thiamine metabolism
Organism: Ligilactobacillus ruminis S23
4 reactions and 5 genes.
The model file names no subsystems; reactions are grouped by the subsystem or pathway that their identifiers have in BiGG, VMH, KEGG or MetaCyc, so a group may be only a fragment of its pathway.

1. ATP:thiamine diphosphotransferase (rxn00440_c), EC 2.7.6.2
   ATP + Thiamin <-> AMP + TPP + H+  (cytosol)
   Genes: 1402207_._4_._peg_._681

2. ATP:thiamin-phosphate phosphotransferase (rxn00438_c), EC 2.7.4.16
   ATP + H+ + Thiamine phosphate <-> ADP + TPP  (cytosol)
   Genes: 1402207_._4_._peg_._1374 or 1402207_._4_._peg_._1396

3. Thiamin hydrolase (rxn01537_c), EC 3.5.99.2
   H2O + Thiamin -> H+ + Toxopyrimidine + 4-Methyl-5--2-hydroxyethyl-thiazole  (cytosol)
   Genes: 1402207_._4_._peg_._1761

4. 1-Deoxy-D-xylulose-5-phosphate pyruvate-lyase (carboxylating) (rxn03909_c), EC 2.2.1.7
   Pyruvate + H+ + Glyceraldehyde3-phosphate -> CO2 + 1-deoxy-D-xylulose5-phosphate  (cytosol)
   Genes: 1402207_._4_._peg_._831

Genes: 1402207_._4_._peg_._681, 1402207_._4_._peg_._1761, 1402207_._4_._peg_._831, 1402207_._4_._peg_._1374, 1402207_._4_._peg_._1396